Vitamin B6 metabolism in Bifidobacterium longum NCC2705
Subsystem of KBase model GCF_000007525.1, a genome-scale metabolic model of Bifidobacterium longum NCC2705. It holds 7 reactions and 6 genes.
The model file names no subsystems; reactions are grouped by the subsystem or pathway that their identifiers have in BiGG, VMH, KEGG or MetaCyc, so a group may be only a fragment of its pathway.

1. D-erythrose 4-phosphate:NAD+ oxidoreductase, EC 1.2.1.72
   H2O + NAD + D-Erythrose4-phosphate → NADH + 2 H+ + 4-Phosphoerythronate  (cytosol)
   Genes: BL1363
   KEGG R01825

2. ATP:pyridoxal 5'-phosphotransferase, EC 2.7.1.35
   ATP + Pyridoxal ⇌ ADP + Pyridoxal phosphate + H+  (cytosol)
   Genes: BL0934
   KEGG R00174

3. O-Phospho-4-hydroxy-L-threonine phospho-lyase (adding water), EC 4.2.3.1
   H2O + 4-(Phosphonooxy)-threonine → Phosphate + 4-Hydroxy-L-threonine  (cytosol)
   Genes: BL1036
   KEGG R05086

4. ATP:pyridoxine 5'-phosphotransferase, EC 2.7.1.-, 2.7.1.35
   ATP + Pyridoxol ⇌ ADP + H+ + Pyridoxine phosphate  (cytosol)
   Genes: BL0934
   KEGG R01909

5. ATP:pyridoxal 5'-phosphotransferase, EC 2.7.1.35
   ATP + PM ⇌ ADP + H+ + Pyridoxamine phosphate  (cytosol)
   Genes: BL0934
   KEGG R02493

6. Pyridoxal 5-phosphate synthase
   L-Glutamine + Glyceraldehyde3-phosphate + D-Ribulose5-phosphate → 3 H2O + Phosphate + Pyridoxal phosphate + L-Glutamate + H+  (cytosol)
   Genes: BL1145 or BL1146

7. O-Phospho-4-hydroxy-L-threonine:2-oxoglutarate aminotransferase, EC 2.6.1.52
   2-Oxoglutarate + 4-(Phosphonooxy)-threonine ⇌ L-Glutamate + 2-Oxo-3-hydroxy-4-phosphobutanoate  (cytosol)
   Genes: BL1660
   KEGG R05085

Genes: BL1363, BL0934, BL1036, BL1145, BL1146, BL1660